Vitamin B6 metabolism in Salmonella enterica subsp enterica serovar Enteritidis str CDC 2010K 1811
Subsystem of AGORA2 Salmonella enterica subsp enterica serovar Enteritidis str CDC 2010K 1811, a genome-scale metabolic model of Salmonella enterica subsp enterica serovar Enteritidis str CDC 2010K 1811, version 2.01. It holds 13 reactions and 13 genes.

reaction | equation | compartment | EC | gene rule | PMID
pyridoxine 5-phosphate synthase | 3-Amino-2-oxopropyl phosphate + 1-deoxy-D-xylulose 5-phosphate → 2 H2O + H+ + Pyridoxine 5-phosphate + phosphate | cytosol | 2.6.99.2 | 886722.3.1060.peg | -
Pyridoxine 5-Phosphate Oxidase | O2 + Pyridoxine 5-phosphate → Hydrogen peroxide + Pyridoxal 5-phosphate | cytosol | 1.4.3.5 | 886722.3.4400.peg | -
Pyridoxal 5-Phosphate Phosphatase | H2O + Pyridoxal 5-phosphate → phosphate + Pyridoxal | cytosol | 3.1.3.74 | 886722.3.3904_16.peg or 886722.3.4147_16.peg | -
Pyridoxal Kinase | ATP + Pyridoxal → ADP + H+ + Pyridoxal 5-phosphate | cytosol | 2.7.1.35 | 886722.3.4402_11.peg or 886722.3.908_11.peg | -
pyridoxine 5-phosphate oxidase (anaerboic | NAD+ + Pyridoxine 5-phosphate → H+ + NADH + Pyridoxal 5-phosphate | cytosol | 1.4.3.5 | - | -
Erythronate 4-phosphate (4per) dehydrogenase | 4-Phospho-D-erythronate + NAD+ ⇌ H+ + NADH + 2-Oxo-3-hydroxy-4-phosphobutanoate | cytosol | 1.1.1.290 | 886722.3.384_3.peg | -
O-Phospho-4-hydroxy-L-threonine:2-oxoglutarate aminotransferase | L-glutamate + 2-Oxo-3-hydroxy-4-phosphobutanoate ⇌ 2-Oxoglutarate + O-Phospho-4-hydroxy-L-threonine | cytosol | 2.6.1.52 | 886722.3.2310.peg | -
4-Hydroxy-L-threonine synthase | H2O + O-Phospho-4-hydroxy-L-threonine → 4-Hydroxy-L-threonine + phosphate | cytosol | 4.2.3.1 | SEEE1811_RS27265 | -
NAD-dependent threonine 4-phosphate dehydrogenase | NAD+ + O-Phospho-4-hydroxy-L-threonine ⇌ 2-Amino-3-oxo-4-phosphonooxybutyrate + H+ + NADH | cytosol | 1.1.1.262 | 886722.3.2946_6.peg | -
Pyridoxine biosynthesis glutamine amidotransferase | Glyceraldehyde 3-phosphate + L-glutamine + D-ribulose 5-phosphate(2-) → L-glutamate + 3 H2O + H+ + phosphate + Pyridoxal 5-phosphate | cytosol | 2.4.2.- | - | -
Pyridoxamine Kinase | ATP + Pyridoxamine → ADP + H+ + Pyridoxamine 5-phosphate | cytosol | 2.7.1.35 | SEEE1811_RS28545 or SEEE1811_RS44805 | -
Pyridoxamine 5-Phosphate Oxidase | H2O + O2 + Pyridoxamine 5-phosphate → Hydrogen peroxide + Ammonium + Pyridoxal 5-phosphate | cytosol | 1.4.3.5 | SEEE1811_RS44795 | -
Pyridoxine Kinase | ATP + Pyridoxine → ADP + H+ + Pyridoxine 5-phosphate | cytosol | 2.7.1.35 | SEEE1811_RS28545 or SEEE1811_RS44805 | -

Genes: SEEE1811_RS27265, 886722.3.2310.peg, 886722.3.4400.peg, 886722.3.1060.peg, 886722.3.384_3.peg, 886722.3.2946_6.peg, SEEE1811_RS44795, SEEE1811_RS28545, SEEE1811_RS44805, 886722.3.4402_11.peg, 886722.3.908_11.peg, 886722.3.3904_16.peg, 886722.3.4147_16.peg